# Cardiolipin Biosynthesis CL(8:0/13:0/i-13:0/i-17:0) (SMP0228753)

Organism: Homo sapiens
Category: Metabolite Pathway / Metabolic

## Summary
Cardiolipin (CL) is an important component of the inner mitochondrial membrane where it constitutes about 20% of the total lipid composition. It is essential for the optimal function of numerous enzymes that are involved in mitochondrial energy metabolism (Wikipedia). Cardiolipin biosynthesis occurs mainly in the mitochondria, but there also exists an alternative synthesis route for CDP-diacylglycerol that takes place in the endoplasmic reticulum. This second route may supplement this pathway. All membrane-localized enzymes are coloured dark green in the image. First, dihydroxyacetone phosphate (or glycerone phosphate) from glycolysis is used by the cytosolic enzyme glycerol-3-phosphate dehydrogenase [NAD(+)] to synthesize sn-glycerol 3-phosphate. Second, the mitochondrial outer membrane enzyme glycerol-3-phosphate acyltransferase esterifies an acyl-group to the sn-1 position of sn-glycerol 3-phosphate to form 1-acyl-sn-glycerol 3-phosphate (lysophosphatidic acid or LPA). Third, the enzyme 1-acyl-sn-glycerol-3-phosphate acyltransferase converts LPA into phosphatidic acid (PA or 1,2-diacyl-sn-glycerol 3-phosphate) by esterifying an acyl-group to the sn-2 position of the glycerol backbone. PA is then transferred to the inner mitochondrial membrane to continue cardiolipin synthesis. Fourth, magnesium-dependent phosphatidate cytidylyltransferase catalyzes the conversion of PA into CDP-diacylglycerol. Fifth, CDP-diacylglycerol--glycerol-3-phosphate 3-phosphatidyltransferase synthesizes phosphatidylglycerophosphate (PGP). Sixth, phosphatidylglycerophosphatase and protein-tyrosine phosphatase dephosphorylates PGP to form phosphatidylglycerol (PG). Last, cardiolipin synthase catalyzes the synthesis of cardiolipin by transferring a phosphatidyl group from a second CDP-diacylglycerol to PG. It requires a divalent metal cation cofactor.

## Reactions among these elements
1. Dihydroxyacetone phosphate + NADH => Glycerol 3-phosphate + NAD; enzyme: Glycerol-3-phosphate dehydrogenase [NAD(+)], cytoplasmic (GPD1)
2. Octanoyl-CoA + Glycerol 3-phosphate => Coenzyme A + LysoPA(8:0/0:0); enzyme: Glycerol-3-phosphate acyltransferase (GPAM)
3. LysoPA(8:0/0:0) + Tridecanoyl-CoA => Coenzyme A + PA(8:0/13:0); enzyme: 1-Acyl-sn-glycerol-3-phosphate acyltransferase epsilon

## Proteins
Glycerol-3-phosphate dehydrogenase [NAD(+)], cytoplasmic (GPD1, P21695); 1-Acyl-sn-glycerol-3-phosphate acyltransferase epsilon (AGPAT5, Q9NUQ2); Phosphatidate cytidylyltransferase 2 (CDS2, O95674); CDP-diacylglycerol--glycerol-3-phosphate 3-phosphatidyltransferase, mitochondrial (PGS1, Q32NB8); Phosphatidylglycerophosphatase and protein-tyrosine phosphatase 1 (PTPMT1, Q8WUK0); Cardiolipin synthase (CRLS1, Q9UJA2); Glycerol-3-phosphate acyltransferase

## Genes in the diagram
GPAM

## Metabolites
CDP-DG(i-13:0/i-17:0); Coenzyme A; Cytidine monophosphate; Cytidine triphosphate; Dihydroxyacetone phosphate; Glycerol 3-phosphate; Hydrogen Ion; LysoPA(8:0/0:0); NAD; NADH; Octanoyl-CoA; PA(8:0/13:0); PG(16:0/16:0); Phosphate; Pyrophosphate; Tridecanoyl-CoA; Water

## References
PMID 16678169, PMID 21173190, PMID 22409430, PMID 18238778, PMID 16460752, PMID 24549054, PMID 7772607, PMID 14702039, PMID 17974005